Propanoate metabolism in Helicobacter pylori UM037
Subsystem of AGORA2 Helicobacter pylori UM037, a genome-scale metabolic model of Helicobacter pylori UM037, version 2.01. It holds 6 reactions and 8 genes.
Reactions are grouped by the subsystem they have in other AGORA2 strains.

1. Acetate Coenzyme A Ligase (ADP-Forming), EC 6.2.1.13
   ATP + CoA + Propionate => ADP + phosphate + Propanoyl-CoA  (cytoplasm)
   Genes: unknown gene and (WP_015644012.1 or N198_RS10020)

2. S 2 Methyl 3 oxopropanoyl CoA pyruvate carboxyltransferase
   (S)-methylmalonyl-CoA(5-) + Pyruvate <=> Oxaloacetate + Propanoyl-CoA  (cytoplasm)
   Genes: N198_RS10220 or WP_015643984.1

3. Malonyl CoA pyruvate carboxytransferase
   Malonyl-CoA + Pyruvate <=> Acetyl-CoA + Oxaloacetate  (cytoplasm)
   Genes: WP_015643984.1 or N198_RS10220

4. ATP:branched-chain-fatty-acid 1-phosphotransferase
   ATP + H+ + Isobutyrate, 2-Methylpropanoate <=> 2-Methylpropanoyl phosphate + ADP  (cytoplasm)
   Genes: WP_015643819.1

5. (S)-Methylmalonyl-CoA hydrolase
   H2O + (S)-methylmalonyl-CoA(5-) <=> Methylmalonate + CoA + H+  (cytoplasm)
   Genes: N198_RS16745

6. 3-Oxopropanoate:NADP+ oxidoreductase (decarboxylating, CoA-acetylating)
   CoA + 3-oxopropanoate + NADP+ <=> H+ + Malonyl-CoA + NADPH  (cytoplasm)
   Genes: N198_RS12405 or WP_015643842.1